Butanoate metabolism in Cronobacter sakazakii 2151
Subsystem of AGORA2 Cronobacter sakazakii 2151, a genome-scale metabolic model of Cronobacter sakazakii 2151, version 2.01. It holds 8 reactions and 10 genes.

1. (S)-3-Hydroxybutanoyl-coa[c] 3-epimerase, EC 5.1.2.3
   (S)-3-hydroxybutanoyl-CoA(4-) <-> (R)-3-hydroxybutanoyl-CoA(4-)  (cytosol)
   Genes: (UOI_RS0103715 or UOI_RS0115780) or (UOI_RS0103715 or UOI_RS0115780)

2. acetolactate decarboxylase, EC 4.1.1.5
   (S)-2-Acetolactate + proton -> (R)-Acetoin + Carbon dioxide  (cytosol)
   Genes: WP_004388539.1 or UOI_RS0115895

3. acetoin dehydrogenase complex, EC 2.3.1.190
   (R)-Acetoin + Coenzyme A + Nicotinamide adenine dinucleotide <-> Acetaldehyde + Acetyl-CoA + proton + Nicotinamide adenine dinucleotide - reduced  (cytosol)

4. R R butanediol dehydrogenase, EC 1.1.1.4
   R R 2 3 Butanediol + Nicotinamide adenine dinucleotide <-> (R)-Acetoin + proton + Nicotinamide adenine dinucleotide - reduced  (cytosol)
   Genes: UOI_RS0115885

5. Glutaconyl-1-CoA carboxy-lyase
   Glutaconoyl-CoA <-> crotonoyl-CoA(4-) + Carbon dioxide  (cytosol)
   Genes: WP_004388530.1

6. acyl-CoA dehydrogenase (butanoyl-CoA), EC 1.3.8.1
   crotonoyl-CoA(4-) + proton + Nicotinamide adenine dinucleotide - reduced <-> Butanoyl-CoA + Nicotinamide adenine dinucleotide  (cytosol)
   Genes: UOI_RS0106390

7. acyl-CoA dehydrogenase (butanoyl-CoA)
   Butanoyl-CoA + Flavin adenine dinucleotide oxidized -> crotonoyl-CoA(4-) + Flavin adenine dinucleotide reduced  (cytosol)
   Genes: WP_004385304.1

8. succinate-semialdehyde dehydrogenase (NAD), reversible, EC 1.2.1.16, 1.2.1.24
   Water + Nicotinamide adenine dinucleotide + Succinic semialdehyde <-> 2 proton + Nicotinamide adenine dinucleotide - reduced + Succinate  (cytosol)
   Genes: UOI_RS0112035 or WP_038876695.1